# Galactose metabolism - Mycobacterium tuberculosis HKBS1
KEGG pathway mtq00052
Organism: Mycobacterium tuberculosis HKBS1 (Prokaryotes > Bacteria > Actinomycetota > Mycobacterium)
Genes are placed on KEGG's reference pathway by orthology. The organism may not use every step.
Class: Metabolism > Carbohydrate metabolism

UDP-Gal biosynthesis, Gal => UDP-Gal (module M00554, complete in this genome)
(1) alpha-D-Galactose => alpha-D-Galactose 1-phosphate. ATP + alpha-D-Galactose <=> ADP + alpha-D-Galactose 1-phosphate (R01092, EC 2.7.1.6). Catalysed by galactokinase: HKBS1_0649.
(2) alpha-D-Galactose 1-phosphate <=> UDP-alpha-D-galactose. UDP-glucose + alpha-D-Galactose 1-phosphate <=> D-Glucose 1-phosphate + UDP-alpha-D-galactose (R00955, EC 2.7.7.12). Catalysed by UDPglucose--hexose-1-phosphate uridylyltransferase: HKBS1_0647, HKBS1_0648.

UDP-Galf biosynthesis, UDP-Glc => UDP-Galf (module M01004, complete in this genome)
(1) UDP-glucose <=> UDP-alpha-D-galactose (R00291, EC 5.1.3.2). Catalysed by UDP-glucose 4-epimerase: galE2 (HKBS1_0523), galE1 (HKBS1_3847).
(2) UDP-alpha-D-galactose <=> UDP-alpha-D-galactofuranose (R00505, EC 5.4.99.9). Catalysed by UDP-galactopyranose mutase: glf (HKBS1_4034).

Further reactions
D-Tagatose 6-phosphate <=> D-Tagatose 1,6-bisphosphate. D-Tagatose 6-phosphate + ATP <=> D-Tagatose 1,6-bisphosphate + ADP (R03236, EC 2.7.1.11). Catalysed by 6-phosphofructokinase 2: pfkB (HKBS1_2148); ATP-dependent phosphofructokinase / diphosphate-dependent phosphofructokinase: pfkA (HKBS1_3169).
D-Tagatose 6-phosphate <=> D-Tagatose 1,6-bisphosphate. CTP + D-Tagatose 6-phosphate <=> CDP + D-Tagatose 1,6-bisphosphate (R03237, EC 2.7.1.11). Catalysed by 6-phosphofructokinase 2: pfkB.
D-Tagatose 6-phosphate <=> D-Tagatose 1,6-bisphosphate. UTP + D-Tagatose 6-phosphate <=> UDP + D-Tagatose 1,6-bisphosphate (R03238, EC 2.7.1.11). Catalysed by 6-phosphofructokinase 2: pfkB.
D-Tagatose 6-phosphate <=> D-Tagatose 1,6-bisphosphate. ITP + D-Tagatose 6-phosphate <=> IDP + D-Tagatose 1,6-bisphosphate (R03239, EC 2.7.1.11). Catalysed by 6-phosphofructokinase 2: pfkB.
alpha-D-Glucose <=> alpha-D-Glucose 6-phosphate. ATP + alpha-D-Glucose <=> ADP + alpha-D-Glucose 6-phosphate (R01786, EC 2.7.1.2). Catalysed by glucokinase: HKBS1_0682.
Sucrose => D-Glucose + D-Fructose. Sucrose + H2O <=> D-Fructose + D-Glucose (R00801, EC 3.2.1.20). Catalysed by alpha-glucosidase: aglA (HKBS1_2617).
D-Glucose 1-phosphate <=> UDP-glucose. UTP + D-Glucose 1-phosphate <=> Diphosphate + UDP-glucose (R00289, EC 2.7.7.9). Catalysed by UTP--glucose-1-phosphate uridylyltransferase: galU (HKBS1_1045).
D-Glucose 1-phosphate <=> alpha-D-Glucose 6-phosphate (R00959, EC 5.4.2.2). Catalysed by phosphoglucomutase: pgmA (HKBS1_3234).

Modules complete in this genome
UDP-Gal biosynthesis, Gal => UDP-Gal (M00554)
UDP-Galf biosynthesis, UDP-Glc => UDP-Galf (M01004)
